A KEGG organism pathway
Organism: Mannheimia haemolytica M42548 (Prokaryotes > Bacteria > other Gammaproteobacteria > Mannheimia)
Projected from a reference pathway through KEGG orthologs, so not all of it need apply to this organism.

[Reactions]
  L-Leucine <=> 4-Methyl-2-oxopentanoate. L-Leucine + 2-Oxoglutarate <=> 4-Methyl-2-oxopentanoate + L-Glutamate (R01090, EC 2.6.1.42). Catalysed by branched-chain amino acid aminotransferase: ilvE (MHH_c27380).
  Enzyme N6-(dihydrolipoyl)lysine => Enzyme N6-(lipoyl)lysine. Enzyme N6-(dihydrolipoyl)lysine + NAD+ <=> Enzyme N6-(lipoyl)lysine + NADH + H+ (R07618, EC 1.8.1.4). Catalysed by dihydrolipoyl dehydrogenase: lpd (MHH_c22030).
  (S)-3-Hydroxyisobutyrate <=> (S)-Methylmalonate semialdehyde. (S)-3-Hydroxyisobutyrate + NAD+ <=> (S)-Methylmalonate semialdehyde + NADH + H+ (R05066, EC 1.1.1.31). Catalysed by 3-hydroxyisobutyrate dehydrogenase: MHH_c05180.
  L-Valine <=> 3-Methyl-2-oxobutanoic acid. L-Valine + 2-Oxoglutarate <=> 3-Methyl-2-oxobutanoic acid + L-Glutamate (R01214, EC 2.6.1.42). Catalysed by branched-chain amino acid aminotransferase: ilvE.
  2-Methyl-3-oxopropanoate => Propanoyl-CoA. 2-Methyl-3-oxopropanoate + CoA + NAD+ <=> Propanoyl-CoA + CO2 + NADH + H+ (R00922, EC 1.2.1.27). Catalysed by malonate-semialdehyde dehydrogenase (acetylating) / methylmalonate-semialdehyde dehydrogenase: iolA (MHH_c07800).
  L-Isoleucine <=> (S)-3-Methyl-2-oxopentanoic acid. L-Isoleucine + 2-Oxoglutarate <=> (S)-3-Methyl-2-oxopentanoic acid + L-Glutamate (R02199, EC 2.6.1.42). Catalysed by branched-chain amino acid aminotransferase: ilvE.

Name of this pathway: Valine, leucine and isoleucine degradation - Mannheimia haemolytica M42548
KEGG pathway mhx00280
Class: Metabolism > Amino acid metabolism
